Pathway: Nitrogen cycle - Pseudomyxococcus flavus
KEGG pathway pfly01310
Organism: Pseudomyxococcus flavus (Prokaryotes > Bacteria > Myxococcota > Pseudomyxococcus)
Derived from the reference map by orthology, which does not show that the pathway is active here.
Only part of this genome's gene assignments is listed here.
Class: Pathway map

This map is essentially the same as map00910 Nitrogen metabolism, but an emphasis here is how chemical compounds are transformed as a biogeochemical cycle and how different microorganisms are involved in specific transformation processes represented by KEGG module M numbers. They include: nitrogen fixation of converting atmospheric nitrogen to ammonia by diazotrophs, such as Rhizobium and Klebsiella, nitrification or oxidation of ammonia to nitrite and nitrate by denitrifying bacteria, such as Nitrosospira, denitrification or reduction of nitrate ultimately to molecular nitrogen by denitrifying bacteria, such as Pseudomonas, dissimilatory nitrate reduction from nitrate to ammonia by many bacteria including Enterobacteria, and annamox or anaerobic ammonium oxidation for conversion of nitrite and ammonium ion directly to molecular nitrogen by certain Planctomycetota. In the nitrogen cycle, eukaryotes are involved only in the energy-consuming assimilatory nitrate reduction. More details of organism groups responsible for each transformation step can be viewed from Taxonomy mapping.

## Reactions
* Nitrite => Ammonia. Ammonia + 2 H2O + 6 Ferricytochrome c <=> Nitrite + 6 Ferrocytochrome c + 6 H+ (R05712, EC 1.7.2.2). Catalysed by nitrite reductase (cytochrome c-552): VZL07_25550; cytochrome c nitrite reductase small subunit: nrfH (VZL07_25555).
